AAA027L06_SEED_model (joshamilton/Hamilton_acI_2017): Fatty acid elongation
Organism: an organism or community that the file does not name
12 reactions and 4 genes.
The model file names no subsystems; reactions are grouped by the subsystem or pathway that their identifiers have in BiGG, VMH, KEGG or MetaCyc, so a group may be only a fragment of its pathway.

- (S)-3-Hydroxytetradecanoyl-CoA ⇌ H2O + (2E)-Tetradecenoyl-CoA in the cytosol_0. (S)-3-Hydroxytetradecanoyl-CoA hydro-lyase (EC 4.2.1.74), encoded by AAA027L06_CDS_2233 or AAA027L06_CDS_1989 or AAA027L06_CDS_1992.
- Lauroyl-CoA + Acetyl-CoA ⇌ CoA + 3-Oxotetradecanoyl-CoA in the cytosol_0. Lauroyl-CoA:acetyl-CoA C-acyltransferase (EC 2.3.1.16), encoded by AAA027L06_CDS_2048.
- (S)-Hydroxydecanoyl-CoA ⇌ H2O + (2E)-Decenoyl-CoA in the cytosol_0. (S)-Hydroxydecanoyl-CoA hydro-lyase (EC 4.2.1.74), encoded by AAA027L06_CDS_2233 or AAA027L06_CDS_1989 or AAA027L06_CDS_1992.
- (S)-3-Hydroxydodecanoyl-CoA ⇌ (2E)-Dodecenoyl-CoA + H2O in the cytosol_0. (S)-3-Hydroxydodecanoyl-CoA hydro-lyase (EC 4.2.1.74), encoded by AAA027L06_CDS_2233 or AAA027L06_CDS_1989 or AAA027L06_CDS_1992.
- Hexanoyl-CoA + Acetyl-CoA ⇌ 3-Oxooctanoyl-CoA + CoA in the cytosol_0. Hexanoyl-CoA:acetyl-CoA C-acyltransferase (EC 2.3.1.16), encoded by AAA027L06_CDS_2048.
- (S)-Hydroxyhexanoyl-CoA ⇌ H2O + (2E)-Hexenoyl-CoA in the cytosol_0. (S)-Hydroxyhexanoyl-CoA hydro-lyase (EC 4.2.1.74), encoded by AAA027L06_CDS_2233 or AAA027L06_CDS_1989 or AAA027L06_CDS_1992.
- Myristoyl-CoA + Acetyl-CoA ⇌ 3-Oxopalmitoyl-CoA + CoA in the cytosol_0. myristoyl-CoA:acetylCoA C-myristoyltransferase (EC 2.3.1.16), encoded by AAA027L06_CDS_2048.
- Butyryl-CoA + Acetyl-CoA ⇌ CoA + 3-Oxohexanoyl-CoA in the cytosol_0. Acetyl-CoA:acetyl-CoA C-acetyltransferase (EC 2.3.1.16), encoded by AAA027L06_CDS_2048.
- (S)-3-Hydroxyhexadecanoyl-CoA ⇌ (2E)-Hexadecenoyl-CoA + H2O in the cytosol_0. (S)-3-Hydroxyhexadecanoyl-CoA hydro-lyase (EC 4.2.1.74), encoded by AAA027L06_CDS_2233 or AAA027L06_CDS_1989 or AAA027L06_CDS_1992.
- Decanoyl-CoA + Acetyl-CoA ⇌ 3-Oxododecanoyl-CoA + CoA in the cytosol_0. Decanoyl-CoA:acetyl-CoA C-acyltransferase (EC 2.3.1.16), encoded by AAA027L06_CDS_2048.
- (S)-Hydroxyoctanoyl-CoA ⇌ H2O + (2E)-Octenoyl-CoA in the cytosol_0. (S)-Hydroxyoctanoyl-CoA hydro-lyase (EC 4.2.1.74), encoded by AAA027L06_CDS_2233 or AAA027L06_CDS_1989 or AAA027L06_CDS_1992.
- Octanoyl-CoA + Acetyl-CoA ⇌ 3-Oxodecanoyl-CoA + CoA in the cytosol_0. Octanoyl-CoA:acetyl-CoA C-acyltransferase (EC 2.3.1.16), encoded by AAA027L06_CDS_2048.